AGORA 1.03 Clostridium ramosum VPI 0427, DSM 1402: Starch and sucrose metabolism
Organism: Clostridium ramosum VPI 0427, DSM 1402
22 reactions and 29 genes.

1. 1,4-beta-D-Glucan glucohydrolase, EC 3.2.1.21, 3.2.1.74
   cellobiose + H2O -> 2 D-glucose  (cytosol)
   Genes: 445974.6.peg.1205 or 445974.6.peg.1418 or 445974.6.peg.1607 or (445974.6.peg.1826 and 445974.6.peg.2996) or 445974.6.peg.197 or 445974.6.peg.2245 or 445974.6.peg.2367 or 445974.6.peg.2860 or 445974.6.peg.324 or (445974.6.peg.362 and 445974.6.peg.366) or 445974.6.peg.503

2. beta-glucosidase (methyl-alpha-D-glucoside)
   H2O + alpha-Methyl-D-glucoside <-> D-glucose + methanol  (cytosol)
   Genes: 445974.6.peg.1205 or 445974.6.peg.1418 or 445974.6.peg.1607 or (445974.6.peg.1826 and 445974.6.peg.2996) or 445974.6.peg.197 or 445974.6.peg.2245 or 445974.6.peg.2367 or 445974.6.peg.2860 or 445974.6.peg.324 or (445974.6.peg.362 and 445974.6.peg.366) or 445974.6.peg.503

3. beta-glucosidase
   H2O + beta-Methylglucoside <-> D-glucose + methanol  (cytosol)
   Genes: 445974.6.peg.1205 or 445974.6.peg.1418 or 445974.6.peg.1607 or (445974.6.peg.1826 and 445974.6.peg.2996) or 445974.6.peg.197 or 445974.6.peg.2245 or 445974.6.peg.2367 or 445974.6.peg.2860 or 445974.6.peg.324 or (445974.6.peg.362 and 445974.6.peg.366) or 445974.6.peg.503

4. 1,4-beta-D-Glucan glucohydrolase, reversible
   cellobiose + H2O <-> 2 beta D-glucose  (cytosol)
   Genes: 445974.6.peg.1205 or 445974.6.peg.1418 or 445974.6.peg.1607 or (445974.6.peg.1826 and 445974.6.peg.2996) or 445974.6.peg.197 or 445974.6.peg.2245 or 445974.6.peg.2367 or 445974.6.peg.2860 or 445974.6.peg.324 or (445974.6.peg.362 and 445974.6.peg.366) or 445974.6.peg.503

5. Maltodextrin glucosidase (dextrin)
   Dextrin + 5 H2O -> 6 D-glucose  (cytosol)
   Genes: 445974.6.peg.2559

6. beta-fructofuranosidase, EC 3.2.1.26
   H2O + Sucrose 6-phosphate -> D-Fructose + D-Glucose 6-phosphate  (cytosol)
   Genes: 445974.6.peg.1004 or 445974.6.peg.267

7. Isomaltose 6-alpha-D-glucanohydrolase
   H2O + Isomaltose, Brachiose -> 2 D-glucose  (cytosol)
   Genes: 445974.6.peg.2559

8. maltose-6-phosphate hydrolase
   H2O + Maltose 6-phosphate -> D-Glucose 6-phosphate + D-glucose  (cytosol)
   Genes: 445974.6.peg.1674 or 445974.6.peg.2937 or 445974.6.peg.658 or 445974.6.peg.888 or 445974.6.peg.898

9. trehalose-6-phosphate hydrolase, EC 3.2.1.122, 3.2.1.93
   H2O + alpha,alpha-Trehalose 6-phosphate -> D-Glucose 6-phosphate + D-glucose  (cytosol)
   Genes: 445974.6.peg.2917 or 445974.6.peg.964

10. Amylomaltase (maltotriose), EC 2.4.1.25
   Maltose + maltotriose -> D-glucose + Maltotetraose  (cytosol)
   Genes: 445974.6.peg.1937

11. Amylomaltase (maltotetraose), EC 2.4.1.25
   Maltose + Maltotetraose -> D-glucose + maltopentaose  (cytosol)
   Genes: 445974.6.peg.1937

12. Amylomaltase (maltopentaose), EC 2.4.1.25
   Maltose + maltopentaose -> D-glucose + Maltohexaose  (cytosol)
   Genes: 445974.6.peg.1937

13. Amylomaltase (maltohexaose), EC 2.4.1.25
   Maltose + Maltohexaose -> D-glucose + maltoheptaose  (cytosol)
   Genes: 445974.6.peg.1937

14. Maltodextrin glucosidase (maltoheptaose), EC 3.2.1.20
   H2O + maltoheptaose -> D-glucose + Maltohexaose  (cytosol)
   Genes: 445974.6.peg.2559

15. Maltodextrin glucosidase (maltohexaose), EC 3.2.1.20
   H2O + Maltohexaose -> D-glucose + maltopentaose  (cytosol)
   Genes: 445974.6.peg.2559

16. Maltodextrin glucosidase (maltopentaose), EC 3.2.1.20, 3.2.1.74
   H2O + maltopentaose -> D-glucose + Maltotetraose  (cytosol)
   Genes: 445974.6.peg.2559

17. Maltodextrin glucosidase (maltotetraose)
   H2O + Maltotetraose -> D-glucose + maltotriose  (cytosol)
   Genes: 445974.6.peg.2559

18. Maltodextrin Glucosidase (Maltotriose), EC 3.2.1.20
   H2O + maltotriose -> D-glucose + Maltose  (cytosol)
   Genes: 445974.6.peg.2559

19. Alpha-Glucosidase, EC 3.2.1.20
   H2O + Maltose -> 2 D-glucose  (cytosol)
   Genes: 445974.6.peg.2559

20. maltose O-acetyltransferase, EC 2.3.1.79
   Acetyl-CoA + Maltose <-> Acetyl-maltose + CoA  (cytosol)
   Genes: 445974.6.peg.2677 or 445974.6.peg.2919 or 445974.6.peg.723

21. Glycogen phosphorylase
   Glycogen + H+ + phosphate <-> D-Glucose 1-phosphate + glycogen(n-1)  (cytosol)
   Genes: 445974.6.peg.1050

22. Glycogen synthase ADPGlc
   ADP alpha-D-glucoside(2-) + glycogen(n-1) <-> ADP + Glycogen  (cytosol)
   Genes: 445974.6.peg.1491

Genes: 445974.6.peg.1937, 445974.6.peg.1205, 445974.6.peg.1418, 445974.6.peg.1607, 445974.6.peg.1826, 445974.6.peg.2996, 445974.6.peg.197, 445974.6.peg.2245, 445974.6.peg.2367, 445974.6.peg.2860, 445974.6.peg.324, 445974.6.peg.362, 445974.6.peg.366, 445974.6.peg.503, 445974.6.peg.2559, 445974.6.peg.1004, 445974.6.peg.267, 445974.6.peg.1050, 445974.6.peg.1491, 445974.6.peg.1674, 445974.6.peg.2937, 445974.6.peg.658, 445974.6.peg.888, 445974.6.peg.898, 445974.6.peg.2677, 445974.6.peg.2919, 445974.6.peg.723, 445974.6.peg.2917, 445974.6.peg.964